Fatty acid oxidation in Streptococcus oralis SK610
Subsystem of AGORA2 Streptococcus oralis SK610, a genome-scale metabolic model of Streptococcus oralis SK610, version 2.01. It holds 9 reactions and 7 genes.

reaction | equation | compartment | EC | gene rule | PMID
ACACT2r: acetyl-CoA C-acyltransferase (butanoyl-CoA) (r) | Acetyl-CoA + Butanoyl-CoA <=> 3-Oxohexanoyl-CoA + CoA | cytosol | 2.3.1.16 | HMPREF1115_RS06320 or (WP_002882248.1 or HMPREF1115_RS06320) | -
ACACT3r: acetyl-CoA C-acyltransferase (hexanoyl-CoA) (r) | Acetyl-CoA + Hexanoyl-CoA (n-C6:0CoA) <=> 3-Oxooctanoyl-CoA + CoA | cytosol | 2.3.1.16 | HMPREF1115_RS06320 | -
ACACT4r: acetyl-CoA C-acyltransferase (octanoyl-CoA) (r) | Acetyl-CoA + Octanoyl-CoA (n-C8:0CoA) <=> 3-Oxodecanoyl-CoA + CoA | cytosol | 2.3.1.16 | HMPREF1115_RS06320 | -
ACACT5r: acetyl-CoA C-acyltransferase (decanoyl-CoA) (r) | Acetyl-CoA + Decanoyl-CoA (n-C10:0CoA) <=> 3-Oxododecanoyl-CoA + CoA | cytosol | 2.3.1.16 | HMPREF1115_RS06320 | -
ACACT6r: acetyl-CoA C-acyltransferase (dodecanoyl-CoA) (r) | Acetyl-CoA + Dodecanoyl-CoA (n-C12:0CoA) <=> 3-Oxotetradecanoyl-CoA + CoA | cytosol | 2.3.1.16 | HMPREF1115_RS06320 | -
ACACT7r: acetyl-CoA C-acyltransferase (tetradecanoyl-CoA) (r) | Acetyl-CoA + Tetradecanoyl-CoA (n-C14:0CoA) <=> 3-oxopalmitoyl-CoA(4-) + CoA | cytosol | 2.3.1.16 | HMPREF1115_RS06320 | -
ACAH: O-Acylcarnitine acylhydrolase | H2O + O-Acylcarnitine <=> R total + L-Carnitine + H+ | cytosol | - | HMPREF1115_RS07490 | -
ACOATA: Acetyl Coenzyme A Acp Transacylase | acyl carrier protein + Acetyl-CoA <=> Acetyl-ACP + CoA | cytosol | 2.3.1.38 | HMPREF1115_RS09360 and HMPREF1115_RS09335 | -
PCOAAT: Palmitoyl-CoA:retinol O-acyltransferase | O2 + Palmitoyl-CoA (n-C16:0CoA) + All-trans-Retinol => Retinyl Palmitate + CoA + H2O | cytosol | - | WP_000451588.1 or HMPREF1115_RS05085 | -

Genes: HMPREF1115_RS06320, WP_002882248.1, HMPREF1115_RS07490, HMPREF1115_RS09360, HMPREF1115_RS09335, WP_000451588.1, HMPREF1115_RS05085